# Biosynthesis of siderophore group nonribosomal peptides - Pseudomonas sp. TCU-HL1
KEGG pathway pset01053
Organism: Pseudomonas sp. TCU-HL1 (Prokaryotes > Bacteria > other Gammaproteobacteria > Pseudomonas)
The steps and any description are KEGG's general ones. This genome's genes are matched to them by orthology.
Class: Metabolism > Metabolism of terpenoids and polyketides

## Reactions
* 2,3-Dihydroxybenzoate => Enterochelin. 6 ATP + 3 2,3-Dihydroxybenzoate + 3 L-Serine <=> Enterochelin + 6 AMP + 6 Diphosphate (R07644, EC 6.3.2.14). Catalysed by enterobactin synthetase component D / holo-[acyl-carrier protein] synthase: THL1_1793.
* Isochorismate => Salicylate. Isochorismate <=> Salicylate + Pyruvate (R06602, EC 4.2.99.21). Catalysed by isochorismate pyruvate lyase: THL1_1371.
